Pathway: Folate biosynthesis - Agrobacterium vitis VAR03-1
KEGG pathway avf00790
Organism: Agrobacterium vitis VAR03-1 (Prokaryotes > Bacteria > Alphaproteobacteria > Agrobacterium)
Genes are placed on KEGG's reference pathway by orthology. The organism may not use every step.
Only part of this genome's gene assignments is listed here.
Class: Metabolism > Metabolism of cofactors and vitamins

## Tetrahydrofolate biosynthesis, GTP => THF (module M00126, complete in this genome)
1. GTP => Formamidopyrimidine nucleoside triphosphate. GTP + H2O <=> Formamidopyrimidine nucleoside triphosphate (R00428, EC 3.5.4.16). Catalysed by GTP cyclohydrolase IA: folE (RvVAR031_19520).
2. Formamidopyrimidine nucleoside triphosphate => 2,5-Diaminopyrimidine nucleoside triphosphate. Formamidopyrimidine nucleoside triphosphate + H2O <=> 2,5-Diaminopyrimidine nucleoside triphosphate + Formate (R05046, EC 3.5.4.16). Catalysed by GTP cyclohydrolase IA: folE.
3. 2,5-Diaminopyrimidine nucleoside triphosphate <=> 2,5-Diamino-6-(5'-triphosphoryl-3',4'-trihydroxy-2'-oxopentyl)-amino-4-oxopyrimidine (R05048, EC 3.5.4.16). Catalysed by GTP cyclohydrolase IA: folE.
4. 2,5-Diamino-6-(5'-triphosphoryl-3',4'-trihydroxy-2'-oxopentyl)-amino-4-oxopyrimidine => 7,8-Dihydroneopterin 3'-triphosphate. 7,8-Dihydroneopterin 3'-triphosphate + H2O <=> 2,5-Diamino-6-(5'-triphosphoryl-3',4'-trihydroxy-2'-oxopentyl)-amino-4-oxopyrimidine (R04639, EC 3.5.4.16). Catalysed by GTP cyclohydrolase IA: folE.
5. 7,8-Dihydroneopterin 3'-triphosphate => Dihydroneopterin phosphate. Reaction R04638.
6. Dihydroneopterin phosphate => 7,8-Dihydroneopterin. Reaction R04621.
Alternative to steps 5-6: 7,8-Dihydroneopterin 3'-triphosphate => 7,8-Dihydroneopterin. 7,8-Dihydroneopterin 3'-triphosphate + 3 H2O <=> 7,8-Dihydroneopterin + 3 Orthophosphate (R04620, EC 3.1.3.1). Catalysed by alkaline phosphatase: RvVAR031_08510; alkaline phosphatase D: RvVAR031_01810.
7. 7,8-Dihydroneopterin => 6-(Hydroxymethyl)-7,8-dihydropterin. 7,8-Dihydroneopterin <=> Glycolaldehyde + 6-(Hydroxymethyl)-7,8-dihydropterin (R03504, EC 4.1.2.25). Catalysed by 7,8-dihydroneopterin aldolase/epimerase/oxygenase: folB (RvVAR031_19810).
8. 6-(Hydroxymethyl)-7,8-dihydropterin => 6-Hydroxymethyl-7,8-dihydropterin diphosphate. ATP + 6-(Hydroxymethyl)-7,8-dihydropterin <=> AMP + 6-Hydroxymethyl-7,8-dihydropterin diphosphate (R03503, EC 2.7.6.3). Catalysed by 2-amino-4-hydroxy-6-hydroxymethyldihydropteridine diphosphokinase: folK (RvVAR031_19820).
9. From the product of step 7: 6-(Hydroxymethyl)-7,8-dihydropterin => Dihydropteroate. 6-(Hydroxymethyl)-7,8-dihydropterin + 4-Aminobenzoate <=> Dihydropteroate + H2O (R03066, EC 2.5.1.15). Catalysed by dihydropteroate synthase: folP (RvVAR031_19800).
10. From the product of step 8: 6-Hydroxymethyl-7,8-dihydropterin diphosphate => Dihydropteroate. 6-Hydroxymethyl-7,8-dihydropterin diphosphate + 4-Aminobenzoate <=> Diphosphate + Dihydropteroate (R03067, EC 2.5.1.15). Catalysed by dihydropteroate synthase: folP.
11. Dihydropteroate => Dihydrofolate. ATP + Dihydropteroate + L-Glutamate <=> ADP + Orthophosphate + Dihydrofolate (R02237, EC 6.3.2.12, 6.3.2.17). Catalysed by dihydrofolate synthase / folylpolyglutamate synthase: folC (RvVAR031_03990).
12. Dihydrofolate <=> Tetrahydrofolate. Tetrahydrofolate + NAD+ <=> Dihydrofolate + NADH + H+ (R00936, EC 1.5.1.3). Catalysed by dihydrofolate reductase: folA (RvVAR031_23620). Alternatively: Tetrahydrofolate + NADP+ <=> Dihydrofolate + NADPH + H+ (R00939, EC 1.5.1.3). Catalysed by dihydrofolate reductase: folA.

## PreQ1 biosynthesis, GTP => 7-Aminomethyl-7-deazaguanine (module M00988, complete in this genome)
1. GTP => Formamidopyrimidine nucleoside triphosphate. Reaction R00428 (folE), as in step 1 of module M00126.
2. Formamidopyrimidine nucleoside triphosphate => 2,5-Diaminopyrimidine nucleoside triphosphate. Reaction R05046 (folE), as in step 2 of module M00126.
3. 2,5-Diaminopyrimidine nucleoside triphosphate => 2,5-Diamino-6-(5'-triphosphoryl-3',4'-trihydroxy-2'-oxopentyl)-amino-4-oxopyrimidine. Reaction R05048 (folE), as in step 3 of module M00126.
4. 2,5-Diamino-6-(5'-triphosphoryl-3',4'-trihydroxy-2'-oxopentyl)-amino-4-oxopyrimidine => 7,8-Dihydroneopterin 3'-triphosphate. Reaction R04639 (folE), as in step 4 of module M00126.
5. 7,8-Dihydroneopterin 3'-triphosphate => 6-Carboxy-5,6,7,8-tetrahydropterin. 7,8-Dihydroneopterin 3'-triphosphate + H2O <=> 6-Carboxy-5,6,7,8-tetrahydropterin + Acetaldehyde + Triphosphate (R09959, EC 4.1.2.50). Catalysed by 6-pyruvoyltetrahydropterin/6-carboxytetrahydropterin synthase: RvVAR031_30180.
6. 6-Carboxy-5,6,7,8-tetrahydropterin => 7-Carboxy-7-carbaguanine. 6-Carboxy-5,6,7,8-tetrahydropterin <=> 7-Carboxy-7-carbaguanine + Ammonia (R10002, EC 4.3.99.3). Catalysed by 7-carboxy-7-deazaguanine synthase: exsD (RvVAR031_30170).
7. 7-Carboxy-7-carbaguanine => 7-Cyano-7-carbaguanine. 2 ATP + Ammonia + 7-Carboxy-7-carbaguanine <=> 2 AMP + 2 Diphosphate + 7-Cyano-7-carbaguanine (R09978, EC 6.3.4.20). Catalysed by 7-cyano-7-deazaguanine synthase: queC (RvVAR031_30190).
8. 7-Cyano-7-carbaguanine => 7-Aminomethyl-7-carbaguanine. 7-Aminomethyl-7-carbaguanine + 2 NADP+ <=> 7-Cyano-7-carbaguanine + 2 NADPH + 2 H+ (R07605, EC 1.7.1.13). Catalysed by 7-cyano-7-deazaguanine reductase: queF (RvVAR031_26300).

## Molybdenum cofactor biosynthesis, GTP => molybdenum cofactor (module M00880, complete in this genome)
1. GTP => (8S)-3',8-Cyclo-7,8-dihydroguanosine 5'-triphosphate. GTP + S-Adenosyl-L-methionine + Reduced acceptor <=> (8S)-3',8-Cyclo-7,8-dihydroguanosine 5'-triphosphate + 5'-Deoxyadenosine + L-Methionine + Acceptor (R09394, EC 4.1.99.22). Catalysed by GTP 3',8-cyclase: moaA (RvVAR031_18500).
2. (8S)-3',8-Cyclo-7,8-dihydroguanosine 5'-triphosphate => Precursor Z. (8S)-3',8-Cyclo-7,8-dihydroguanosine 5'-triphosphate + H2O <=> Precursor Z + Diphosphate (R11372, EC 4.6.1.17). Catalysed by cyclic pyranopterin monophosphate synthase: moaC (RvVAR031_21860).
3. Precursor Z => Molybdopterin. Precursor Z + 2 Thiocarboxy-[sulfur-carrier protein] <=> Molybdopterin + 2 Sulfur-carrier protein (R09395, EC 2.8.1.12). Catalysed by molybdopterin synthase catalytic subunit: moaE (RvVAR031_14950).
4. Molybdopterin => Adenylated molybdopterin. ATP + Molybdopterin <=> Diphosphate + Adenylated molybdopterin (R09726, EC 2.7.7.75). Catalysed by molybdopterin adenylyltransferase: RvVAR031_10360.
5. Adenylated molybdopterin => Molybdoenzyme molybdenum cofactor. Adenylated molybdopterin + Molybdate <=> Molybdoenzyme molybdenum cofactor + AMP + H2O (R09735, EC 2.10.1.1). Catalysed by molybdopterin molybdotransferase: moeA (RvVAR031_21870).

## Further reactions
GTP => 2,5-Diamino-6-(5-phospho-D-ribosylamino)pyrimidin-4(3H)-one. GTP + 4 H2O <=> Formate + 2,5-Diamino-6-(5-phospho-D-ribosylamino)pyrimidin-4(3H)-one + 2 Orthophosphate (R00425, EC 3.5.4.25). Catalysed by 3,4-dihydroxy 2-butanone 4-phosphate synthase / GTP cyclohydrolase II: ribA (RvVAR031_10990).
7,8-Dihydroneopterin 3'-triphosphate => 6-Pyruvoyltetrahydropterin. 7,8-Dihydroneopterin 3'-triphosphate <=> 6-Pyruvoyltetrahydropterin + Triphosphate (R04286, EC 4.2.3.12). Catalysed by 6-pyruvoyltetrahydropterin/6-carboxytetrahydropterin synthase: RvVAR031_30180.
7,8-Dihydroneopterin => 7,8-Dihydroxanthopterin. 7,8-Dihydroneopterin + Oxygen <=> 7,8-Dihydroxanthopterin + Formate + Glycolaldehyde (R11037, EC 1.13.11.81). Catalysed by 7,8-dihydroneopterin aldolase/epimerase/oxygenase: folB.
7,8-Dihydroneopterin <=> 7,8-Dihydromonapterin (R11073, EC 5.1.99.8). Catalysed by 7,8-dihydroneopterin aldolase/epimerase/oxygenase: folB.
Dihydrofolate <=> Folate. Dihydrofolate + NAD+ <=> Folate + NADH + H+ (R02235, EC 1.5.1.3). Catalysed by dihydrofolate reductase: folA.
Folate => Tetrahydrofolate. Tetrahydrofolate + 2 NAD+ <=> Folate + 2 NADH + 2 H+ (R00937, EC 1.5.1.3). Catalysed by dihydrofolate reductase: folA.
Tetrahydrofolate <=> THF-L-glutamate. ATP + Tetrahydrofolate + L-Glutamate <=> ADP + Orthophosphate + THF-L-glutamate (R00942, EC 6.3.2.17). Catalysed by dihydrofolate synthase / folylpolyglutamate synthase: folC.
Folate => Tetrahydrofolate. Tetrahydrofolate + 2 NADP+ <=> Folate + 2 NADPH + 2 H+ (R00940, EC 1.5.1.3). Catalysed by dihydrofolate reductase: folA.
Dihydrofolate <=> Folate. Dihydrofolate + NADP+ <=> Folate + NADPH + H+ (R02236, EC 1.5.1.3). Catalysed by dihydrofolate reductase: folA.
4a-Hydroxytetrahydrobiopterin => Dihydrobiopterin. 4a-Hydroxytetrahydrobiopterin <=> Dihydrobiopterin + H2O (R04734, EC 4.2.1.96). Catalysed by 4a-hydroxytetrahydrobiopterin dehydratase: RvVAR031_01930.
7,8-Dihydrobiopterin => Tetrahydrobiopterin. Tetrahydrobiopterin + NADP+ <=> 7,8-Dihydrobiopterin + NADPH + H+ (R11765, EC 1.5.1.3). Catalysed by dihydrofolate reductase: folA.
Molybdoenzyme molybdenum cofactor => Guanylyl molybdenum cofactor. Molybdoenzyme molybdenum cofactor + GTP <=> Guanylyl molybdenum cofactor + Diphosphate (R11581, EC 2.7.7.77). Catalysed by molybdenum cofactor guanylyltransferase: mobA (RvVAR031_18480).
Chorismate => 4-Amino-4-deoxychorismate. Chorismate + L-Glutamine <=> 4-Amino-4-deoxychorismate + L-Glutamate (R01716, EC 2.6.1.85). Catalysed by para-aminobenzoate synthetase component I: RvVAR031_30070.
4-Amino-4-deoxychorismate => 4-Aminobenzoate. 4-Amino-4-deoxychorismate <=> 4-Aminobenzoate + Pyruvate (R05553, EC 4.1.3.38). Catalysed by 4-amino-4-deoxychorismate lyase: RvVAR031_30080.
THF-polyglutamate <=> THF-polyglutamate. ATP + THF-polyglutamate(n) + L-Glutamate <=> ADP + Orthophosphate + THF-polyglutamate(n+1) (R04241, EC 6.3.2.17). Catalysed by dihydrofolate synthase / folylpolyglutamate synthase: folC.

## Modules complete in this genome
Tetrahydrofolate biosynthesis, GTP => THF (M00126)
Molybdenum cofactor biosynthesis, GTP => molybdenum cofactor (M00880)
PreQ1 biosynthesis, GTP => 7-Aminomethyl-7-deazaguanine (M00988)
